One subsystem of MGYG000314960.gff (ParkinsonLab/ChickenGIT_modeling), a genome-scale metabolic model of an organism or community that the file does not name: 4 reactions and 1 gene.

1. 3alpha-Hydroxy-5beta-cholanate:NAD+ oxidoreductase, EC 1.1.1.52
   NAD + Lithocholate ⇌ H+ + NADH + 3-Oxo-5beta-cholanate  (cytosol)
   Genes: MGYG000314960_19_12540_11809

2. 3,7,12-trioxo-5beta-cholanate dehydrogenase, EC 1.1.1.52
   NAD + Cholate ⇌ H+ + NADH + (5beta,7alpha,12alpha)-7,12-dihydroxy-3-oxocholan-24-oate  (cytosol)
   Genes: MGYG000314960_19_12540_11809

3. 3alpha-hydroxycholanate dehydrogenase (NAD+) utilizing DCA
   NAD + Deoxycholate ⇌ H+ + NADH + (5beta,12alpha)-12-hydroxy-3-oxocholan-24-oate  (cytosol)
   Genes: MGYG000314960_19_12540_11809

4. 3-alpha hydroxysteroid dehydrogenase, NAD+ dependent, EC 1.1.1.52
   NAD [cytosol] + Cholate [extracellular space] ⇌ H+ [cytosol] + NADH [cytosol] + (5beta,7alpha,12alpha)-7,12-dihydroxy-3-oxocholan-24-oate [extracellular space]
   Genes: MGYG000314960_19_12540_11809

Subsystem: iso-bile acids biosynthesis I